Tropane, piperidine and pyridine alkaloid biosynthesis in Staphylococcus aureus (strain MSSA476)
Subsystem of Path2Models BMID000000141228, a genome-scale metabolic model of Staphylococcus aureus (strain MSSA476). It holds 2 reactions and 2 genes.
The model assigns no subsystems; reactions are grouped by the KEGG pathway of their KEGG reaction, so a group may be only a fragment of its pathway. Arrows are two-way because the pipeline did not curate directions.

- 2-oxoglutarate + L-phenylalanine <-> keto-phenylpyruvate + L-glutamate in the intracellular. L-Phenylalanine:2-oxoglutarate aminotransferase (EC 2.6.1.1, 2.6.1.24, 2.6.1.42, 2.6.1.5, 2.6.1.57, 2.6.1.58, 2.6.1.60, 2.6.1.7, 2.6.1.9), encoded by SAS0689 or SAS2562.
- pyruvate + L-phenylalanine <-> keto-phenylpyruvate + L-alanine zwitterion in the intracellular. L-phenylalanine:pyruvate aminotransferase (EC 2.6.1.58), encoded by SAS0689 or SAS2562.